One subsystem of Path2Models BMID000000141723, a genome-scale metabolic model of Neisseria gonorrhoeae (strain NCCP11945): 1 reaction and 4 genes.
The model assigns no subsystems; reactions are grouped by the KEGG pathway of their KEGG reaction, so a group may be only a fragment of its pathway. Arrows are two-way because the pipeline did not curate directions.

1. Acetyl-CoA:carbon-dioxide ligase (ADP-forming), EC 6.4.1.2
   H(+) + malonyl-CoA(5-) + ADP + phosphate <=> acetyl-CoA(4-) + ATP + bicarbonate  (intracellular)
   Genes: NGK_0056 or NGK_0057 or NGK_0384 or NGK_0989

Genes: NGK_0056, NGK_0057, NGK_0384, NGK_0989

Subsystem: Tetracycline biosynthesis